One subsystem of model_modified (SysBioChalmers/EnzymeConstrained_humanModels), a genome-scale metabolic model of Homo sapiens: 1131 reactions and 15 genes.

1. Albumin Protein Assembly
   63 alanine + 27 arginine + 17 asparagine + 36 aspartate + 2436 ATP + 35 cysteine + 62 glutamate + 20 glutamine + 13 glycine + 2436 H2O + 16 histidine + 9 isoleucine + 64 leucine + 60 lysine + 7 methionine + 35 phenylalanine + 24 proline + 28 serine + 29 threonine + 2 tryptophan + 19 tyrosine + 43 valine -> 1827 ADP + albumin + 609 AMP + 1827 Pi + 609 PPi  (cytosol)
   Genes: ALB
   Evidence: PMID 10049700, 10574970, 11389679, 11557028, 11564694, 12824232, 12930836, 14574404, 16288981, 911815

2. Serpin Peptidase Inhibitor, Clade A (Alpha-1 Antiproteinase, Antitrypsin), Member 3 Protein Assembly
   34 alanine + 16 arginine + 19 asparagine + 25 aspartate + 1692 ATP + 3 cysteine + 29 glutamate + 17 glutamine + 16 glycine + 1692 H2O + 9 histidine + 20 isoleucine + 59 leucine + 26 lysine + 14 methionine + 25 phenylalanine + 16 proline + 30 serine + 29 threonine + 3 tryptophan + 9 tyrosine + 24 valine -> 1269 ADP + 423 AMP + antichymotrypsin + 1269 Pi + 423 PPi  (cytosol)
   Genes: SERPINA3
   Evidence: PMID 10049700, 10574970, 11389679, 11557028, 11564694, 12824232, 12930836, 14574404, 16288981, 911815

3. Serpin Peptidase Inhibitor, Clade A (Alpha-1 Antiproteinase, Antitrypsin), Member 1 Protein Assembly
   26 alanine + 7 arginine + 19 asparagine + 24 aspartate + 1672 ATP + 3 cysteine + 32 glutamate + 18 glutamine + 24 glycine + 1672 H2O + 13 histidine + 20 isoleucine + 51 leucine + 34 lysine + 10 methionine + 27 phenylalanine + 19 proline + 25 serine + 30 threonine + 3 tryptophan + 6 tyrosine + 27 valine -> 1254 ADP + 418 AMP + antitrypsin + 1254 Pi + 418 PPi  (cytosol)
   Genes: SERPINA1
   Evidence: PMID 10049700, 10574970, 11389679, 11557028, 11564694, 12824232, 12930836, 14574404, 16288981, 911815

4. NADH Dehydrogenase (Ubiquinone) 1, AlphaBeta Subcomplex, 1 Protein Assembly
   11 alanine + 9 arginine + asparagine + 8 aspartate + 496 ATP + 2 cysteine + 5 glutamate + 7 glutamine + 6 glycine + 496 H2O + histidine + 4 isoleucine + 20 leucine + 4 lysine + 5 methionine + 3 phenylalanine + 9 proline + 8 serine + 6 threonine + 4 tyrosine + 11 valine -> 372 ADP + 124 AMP + apo-[ACP] + 372 Pi + 124 PPi  (cytosol)
   Genes: NDUFAB1
   Evidence: PMID 10049700, 10574970, 11389679, 11557028, 11564694, 12824232, 12930836, 14574404, 16288981, 911815

5. Apo-Cib Protein Assembly
   5 alanine + 4 arginine + asparagine + 4 aspartate + 332 ATP + 8 glutamate + 3 glutamine + 3 glycine + 332 H2O + 4 isoleucine + 12 leucine + 9 lysine + 2 methionine + 4 phenylalanine + 4 proline + 9 serine + 3 threonine + tryptophan + 7 valine -> 249 ADP + 83 AMP + apoC1 + 249 Pi + 83 PPi  (cytosol)
   Genes: APOC1
   Evidence: PMID 10049700, 10574970, 11389679, 11557028, 11564694, 12824232, 12930836, 14574404, 16288981, 911815

6. Apo-Cii Protein Assembly
   7 alanine + 2 arginine + asparagine + 4 aspartate + 404 ATP + 8 glutamate + 8 glutamine + 5 glycine + 404 H2O + isoleucine + 15 leucine + 6 lysine + 3 methionine + 4 phenylalanine + 5 proline + 9 serine + 10 threonine + tryptophan + 5 tyrosine + 7 valine -> 303 ADP + 101 AMP + apoC2 + 303 Pi + 101 PPi  (cytosol)
   Genes: APOC2
   Evidence: PMID 10049700, 10574970, 11389679, 11557028, 11564694, 12824232, 12930836, 14574404, 16288981, 911815

7. Apo-Ciii Protein Assembly
   15 alanine + 4 arginine + 7 aspartate + 396 ATP + 5 glutamate + 6 glutamine + 3 glycine + 396 H2O + histidine + 11 leucine + 6 lysine + 3 methionine + 4 phenylalanine + 3 proline + 12 serine + 5 threonine + 3 tryptophan + 2 tyrosine + 9 valine -> 297 ADP + 99 AMP + apoC3 + 297 Pi + 99 PPi  (cytosol)
   Genes: APOC3
   Evidence: PMID 10049700, 10574970, 11389679, 11557028, 11564694, 12824232, 12930836, 14574404, 16288981, 911815

8. Apo-E Protein Assembly, EC 4.1.3.6
   39 alanine + 34 arginine + asparagine + 11 aspartate + 1268 ATP + 2 cysteine + 40 glutamate + 32 glutamine + 18 glycine + 1268 H2O + 2 histidine + 2 isoleucine + 41 leucine + 13 lysine + 8 methionine + 4 phenylalanine + 8 proline + 14 serine + 12 threonine + 8 tryptophan + 4 tyrosine + 24 valine -> 951 ADP + 317 AMP + apoE + 951 Pi + 317 PPi  (cytosol)
   Genes: APOE
   Evidence: PMID 11741334

9. Apo-Ai Protein Assembly, EC 4.1.3.6
   23 alanine + 17 arginine + 5 asparagine + 16 aspartate + 1068 ATP + 30 glutamate + 19 glutamine + 11 glycine + 1068 H2O + 6 histidine + 41 leucine + 22 lysine + 4 methionine + 8 phenylalanine + 10 proline + 16 serine + 12 threonine + 5 tryptophan + 7 tyrosine + 15 valine -> 801 ADP + 267 AMP + apoA1 + 801 Pi + 267 PPi  (cytosol)
   Genes: APOA1
   Evidence: PMID 11741334

10. Adf Protein Assembly, EC 3.1.1.13
   8 alanine + 3 asparagine + 7 aspartate + 420 ATP + 5 cysteine + 10 glutamate + 5 glutamine + 5 glycine + 420 H2O + histidine + 4 isoleucine + 6 leucine + 12 lysine + 3 methionine + 9 phenylalanine + 3 proline + 7 serine + 4 threonine + tryptophan + tyrosine + 11 valine -> 315 ADP + 105 AMP + 315 Pi + 105 PPi + thioredoxin  (cytosol)
   Genes: TXN
   Evidence: PMID 14702039, 15164053, 16097034, 1874447, 1998498, 2176490, 2785919, 3170595

11. Mtrx Protein Assembly, EC 3.1.1.13
   11 alanine + 9 arginine + 4 asparagine + 12 aspartate + 664 ATP + 3 cysteine + 6 glutamate + 10 glutamine + 10 glycine + 664 H2O + 3 histidine + 9 isoleucine + 15 leucine + 11 lysine + 4 methionine + 6 phenylalanine + 12 proline + 8 serine + 12 threonine + 2 tryptophan + 2 tyrosine + 17 valine -> 498 ADP + 166 AMP + 498 Pi + 166 PPi + thioredoxin  (cytosol)
   Genes: TXN2
   Evidence: PMID 10591208, 12032145, 12080052, 15461802, 15489334, 16195549

12. Glycogenin Protein Assembly
   22 alanine + 12 arginine + 12 asparagine + 26 aspartate + 1400 ATP + 6 cysteine + 15 glutamate + 14 glutamine + 18 glycine + 1400 H2O + 9 histidine + 12 isoleucine + 39 leucine + 18 lysine + 8 methionine + 20 phenylalanine + 15 proline + 31 serine + 25 threonine + 7 tryptophan + 13 tyrosine + 28 valine -> 1050 ADP + 350 AMP + glycogenin + 1050 Pi + 350 PPi  (cytosol)
   Genes: GYG2 or GYG1
   Evidence: PMID 10395894, 10721716, 15489334, 8602861, 8661012

13. Alkaline Ceramidase 1 (Acer1) Or Alkaline Ceramidase 3 (Acer3)
   H2O + dihydroceramide pool -> sphinganine + R Total  (endoplasmic reticulum)
   Genes: ACER3 or ACER1

Boundary reactions, extracellular, both ways: benzo[a]pyrene; naphthalene; aflatoxin B1; trichloroethene; bromobenzene; 7,12-dimethylbenz[a]anthracene; 4-(n-nitrosomethylamino)-1-(3-pyridyl)-1-butanone; 1-nitronaphthalene; 1,1-dichloroethylene; 1,2-dibromoethane; chylomicron; propanoate; butyrate; valeric acid; hexanoic acid; heptylic acid; octanoic acid; nonanoic acid; decanoic acid; undecylic acid; NEFA blood pool in; glucose; linoleate; linolenate; histidine; isoleucine; leucine; lysine; methionine; phenylalanine; threonine; tryptophan; valine; H2O; O2; VLDL; HDL; LDL; chylomicron remnant; VLDL remnant; HDL remnant; LDL remnant; CO2; alanine; asparagine; glutamine; tyrosine; cysteine; arginine; glycine; proline; serine; aspartate; glutamate; Pi; NH3; sulfate; urate; Fe2+; Na+; HCO3-; H+; zinc; K+; Ca2+; choline; ethanolamine; glycerol; acetate; ornithine; sulfite; 4-aminobutyrate; dopamine; noradrenaline; 5-hydroxy-L-tryptophan; adrenaline; Fe3+; D-aspartate; D-alanine; ethanol; 5-formyl-THF; PNP; lactose; 1-methylnicotinamide; thiamin-P; thiamin-PPP; heme; dihydroneopterin; biotin; biocytin; heparan sulfate proteoglycan; keratan sulfate I; keratan sulfate I, degradation product 1; keratan sulfate II (core 2-linked); keratan sulfate II (core 4-linked); chondroitin sulfate A (GalNAc4S-GlcA) proteoglycan; chondroitin sulfate B - dermatan sulfate (IdoA2S-GalNAc4S) proteoglycan; chondroitin sulfate C (GalNAc6S-GlcA) proteoglycan; chondroitin sulfate D (GlcNAc6S-GlcA2S) proteoglycan; chondroitin sulfate E (GalNAc4,6diS-GlcA) proteoglycan; hyaluronate; hyaluronan biosynthesis, precursor 1; de-Fuc form of PA6; PA6; n2m2nmasn; estradiol-17beta 3-glucuronide; acetoacetate; pyruvate; (R)-3-hydroxybutanoate; L-lactate; D-lactate; mannose; fructose; galactose; ADP-ribose; nicotinate; riboflavin; pantothenate; folate; retinol; iodide; nitrite; chloride; alpha-tocopherol; alpha-tocotrienol; gamma-tocopherol; gamma-tocotrienol; ITP; dITP; ascorbate; thiamin; hydrogen-cyanide; homoserine; lepidimoide; leukotriene F4; oxalate; chitin-component; lipoic acid; glucosamine; selenate; 2-acetyl-1-alkyl-sn-glycero-3-phosphocholine; 1-organyl-2-lyso-sn-glycero-3-phosphocholine; citrulline; D-xylose; glycophosphatidylinositol-(GPI)-anchored-protein-precursor; 10-formyl-THF; 10-formyl-THF-glu(5); 10-formyl-THF-glu(6); 10-formyl-THF-glu(7); 2-hydroxybutyrate.

Boundary reactions, extracellular, both ways: L-dopa; cGMP; 5alpha-dihydrotestosterone-glucuronide; pentaglutamyl-folate(DHF); 5-methyl-THF; pentaglutamyl-folate(THF); hexaglutamyl-folate(DHF); hexaglutamyl-folate(THF); heptaglutamyl-folate(DHF); heptaglutamyl-folate(THF); acetone; N-acetylglucosamine; acetylcholine; adenine; adenosine; ADP; etiocholan-3alpha-ol-17-one 3-glucuronide; 1-alkyl-2-lysoglycerol-3-phosphocholine; AKG; beta-alanine; AMP; androsterone-glucuronide; antipyrine; 20alpha-hydroxy-4-pregnen-3-one; aquacob(III)alamin; L-arabinose; bilirubin-bisglucuronoside; bilirubin-monoglucuronoside; bilirubin; cAMP; beta-carotene; cholate; glycocholate; taurocholate; taurochenodeoxycholate; cholesterol; citrate; CMP; creatine; cytosine; L-carnitine; cortisol; cytidine; deoxycytidine; deoxyadenosine; debrisoquin; deoxyguanosine; dehydroascorbic acid; dehydroepiandrosterone sulfate; dihydrofolate; deoxyinosine; deoxyuridine; ebastine; 16-glucuronide-estriol; estrone-glucuronide; estrone 3-sulfate; formate; 6-deoxy-L-galactose; GDP; betaine; GMP; GQ1b; guanosine; GSH; GTP; guanine; H2O2; hypoxanthine; IDP; IMP; inositol; inosine; cystine; leukotriene A4; leukotriene B4; leukotriene C4; LTD4; leukotriene E4; limonene; maltose; maltotriose; O2-; hydroxide; L-lysine; D-proline; prostaglandin D2; prostaglandin E1; prostaglandin E2; prostaglandin F2alpha; pyridoxamine; retinoate; D-serine; sphingosine-1-phosphate; serotonin; starch structure 1; starch structure 2; succinate; sucrose; D-tagatose; taurine; thiocyanate; THF; thymine; thymidine; thyroxine; trehalose; triiodothyronine; testosterone glucuronide; thiosulfate; UDP; UMP; uracil; urea; uridine; UTP; vitamin D2; galactosylglycerol; maltodecaose; XTP; etiocholanolone; ADP-glucose; ADP-mannose; D-ribulose; creatinine; glycodeoxycholate; 4-nitrophenyl-phosphate; 5-L-gamma-glutamyl; agmatine; D-glucitol; orotate; pyridoxal-phosphate; homovanillate; spermine; adrenic acid; eicosanoate; arachidonate; ATP; DPA; DHA; 1,2-diacylglycerol-LD-TAG pool; (4Z,7Z,10Z,13Z,16Z)-DPA; dihomo-gamma-linolenate; omega-3-arachidonic acid; elaidate; glycogenin G4G7; Glycogen, Structure 4 (Glycogenin-1,6-{2[1,4-Glc], [1,4-Glc]}); Glycogen, Structure 5 (Glycogenin-2[1,4-Glc]); palmitate; palmitolate; cerotic acid.

Boundary reactions, extracellular, both ways: histamine; margaric acid; lignocerate; (6Z,9Z)-octadecadienoic acid; gamma-linolenate; 1-acylglycerol-3P-LD-TG1 pool; nervonic acid; stearate; oleate; PC-LD pool; Phytanate; pentadecylic acid; R Total 2 Position; stearidonic acid; TAG-VLDL pool; (6Z,9Z,12Z,15Z,18Z,21Z)-THA; (9Z,12Z,15Z,18Z,21Z)-TPA; (6Z,9Z,12Z,15Z,18Z)-TPA; (9Z,12Z,15Z,18Z)-TTA; EPA; myristic acid; Tyr-194 Of Apo-Glycogenin Protein (Primer For Glycogen Synthesis); cis-vaccenic acid; cholesterol-ester pool; cholest-5-ene-3beta,7alpha,25-triol; 6-[(1S,2R)-1,2-dihydroxy-3-triphosphooxypropyl]-7,8-dihydropterin; CTP; dGMP; dGTP; glycerone; DHAP; dTMP; dTTP; FAD; glucose-1-phosphate; isomaltose; 3-keto-beta-D-galactose; 3-ketolactose; gamma-glutamyl-beta-cyanoalanine; uroporphyrinogen I; coproporphyrinogen I; gamma-glutamyl-3-aminopropiononitrile; PRPP; UDP-glucose; prostaglandin H2; prostaglandin I2; CDP; dTDP; L-3-cyanoalanine; antichymotrypsin; apoA1; haptoglobin; chitobiose; Chenodeoxycholate; taurolithocholate; glycolithocholate; tauroursodeoxycholate; glycoursodeoxycholate; sulfochenodeoxycholate; glutathionyl-leukotriene C4; S-glutathionyl-2-4-dinitrobenzene; S-glutathionyl-ethacrynic acid; lithocholate; ursodeoxycholate; sulfoglycolithocholate; sulfotaurolithocholate; reverse triiodthyronine; thromboxane B2; prostaglandin A1; prostaglandin A2; prostaglandin B1; prostaglandin B2; prostaglandin C1; prostaglandin C2; prostaglandin D1; prostaglandin D3; prostaglandin E3; prostaglandin F1alpha; prostaglandin F2beta; prostaglandin G2; malonyl-CoA; eicosanoyl-CoA; CoA; 3-oxodocosanoyl-CoA; spermidine monoaldehyde 2; spermidine dialdehyde; hypothiocyanite; spermidine monoaldehyde 1; beta-casomorphin; beta-casomorphin (1-6); neocasomorphin; neocasomorphin (1-5); apelin-13; apelin-(1-12); maltononaose; Cyanosulfurous Acid Anion; Cyanate; 2,3-cyclic-UMP; 3-UMP; kinetensin; kinetensin 1-7; kinetensin 1-8; neuromedin N; neuromedin N(1-4); N-acetyl-seryl-aspartyl-lysyl-proline; N-acetyl-seryl-aspartate; lysyl-proline; hypochlorite; nitryl-chloride; gamma-CEHC-glucuronide; gamma-carboxyethyl-hydroxychroman; ceramide pool; alloxan; alpha-CEHC-glucuronide; 3-carboxy-alpha-chromanol; hepoxilin A3; cis-erucic acid; behenic acid; trans-4-hydroxy-L-proline; cobamide-coenzyme; D-Alanyl-D-Alanine; carnosine; Glycyl-Glycine; Glycylsarcosine; Leucyl-Glycine; Leucylleucine; FMN; ubiquinone; SAH; 5-hydroxyindoleacetate; 4-hydroxy-2-quinolinecarboxylic acid; kynurenine; quinolinate; UDP-glucuronate; 3-hydroxy-L-kynurenine; nicotinate ribonucleotide; O-acetylcarnitine; 12(S)-HPETE; 4-hydroxyphenyllactate; SAM; O-Arachidonoyl Ethanolamine; N-acetylmethionine; lipoxin B4; 5beta-cholestane-3alpha,7alpha,12alpha,24s,25-pentol; C12:0-Ethanolamide, Didecanoyl Ethanolamide; Dihomo-Gamma-Linolenoyl Ethanolamide; Docosahexaenoyl Ethanolamide; methylmalonate; Heptadecanoyl Thanolamide (C17:0); Hexadecenoyl Ethanolamide, C16:1-Ethanolamide (Delta 9).

Boundary reactions, extracellular, both ways: Linoleoyl Ethanolamide; L-pipecolate; N-acetyl-L-aspartate; Oleoyl Ethanolamide; 2-Linoleoylglycerophosphocholine; 2-Oleoylglycerophosphocholine; 2-Stearoylglycerophosphocholine; 1-Arachidonoyl-Glycero-3-Phosphocholine; 1-Docosahexaenoylglycerophosphocholine; 1-Eicosadienoylglycerophosphocholine (Delta 11,14); 1-Eicosatrienoylglycerophosphocholine (Delta 11, 14, 17); 1-Heptadecanoylglycerophosphocholine; 1-Linoleoylglycerophosphocholine (Delta 9,12); 1-Myristoylglycerophosphocholine; 1-Pentadecanoylglycerophosphocholine, Sn1-Lpc (15:0); 1-Octadeca-Trienoylglycerophosphocholine, Sn1-Lpc (18:3, Delta 9, 12, 15); 1-Octadeca-Trienoylglycerophosphocholine, Sn1-Lpc (18:3, Delta 6, 9, 12); 1-Nonadecanoylglycerophosphocholine, Sn1-Lpc (19:0); 1-Eicosenoylglycerophosphocholine (Delta 11) ,Sn1-Lpc (20:1); 1-Dihomo-Linolenoylglycerophosphocholine (20:3, Delta 8, 11, 14), Lysopc A C20:3; 1-Eicosatetraenoylglycerophosphocholine (Delta 8, 11, 14, 17), Sn1-Lpc (20:4); 1-Eicosapentenoylglycerophosphocholine (Delta 5, 8, 11, 14, 17), Sn1-Lpc (20:5); 1-Docosatetraenoylglycerophosphocholine (Delta 7, 10, 13, 16), Sn1-Lpc (22:4); 1-Docosapentenoylglycerophosphocholine (Delta 7, 10, 13, 16, 19), Sn1-Lpc (22:5)-W3; 1-Docosapentenoylglycerophosphocholine (Delta 4, 7, 10, 13, 16), Sn1-Lpc (22:5)-W6; 1-Docosahexenoylglycerophosphocholine (Delta 4, 7, 10, 13, 16, 19), Sn1-Lpc (22:6); 1-Lignocericylglycerophosphocholine (24:0), Lysopc A C24; 1-Oleoylglycerophosphocholine (Delta 9); 1-Palmitoylglycerophosphocholine; 1-Palmitoleoylglycerophosphocholine (Delta 9); 1-Stearoylglycerophosphocholine; L-hydroxylysine; 1-Didecanoylglycerophosphoethanolamine (C12:0 Pe); 1-Tridecanoylglycerophosphoethanolamine (C13:0 Pe); 1-Myristoylglycerophosphoethanolamine (C14:0 Pe); 1-Pentadecanoylglycerophosphoethanolamine (C15:0 Pe); 1-Hexadecenoylglycerophosphoethanolamine (C16:1 Pe, Delta 9); 1-Heptadecanoylglycerophosphoethanolamine (C17:0 Pe); 1-Eicosatrienoylglycerophosphoethanolamine (Delta 11, 14, 17), Lpe (20:3); 1-Docosahexenoylglyceroethanolamine (Delta 4, 7, 10, 13, 16, 19), Lpe (22:6); 2-Linoleoylglycerophosphoethanolamine; 1-Arachidonoyl-Sn-Glycero-3-Phosphoethanolamine; 1-Dihomo-Linolenoylglycerophosphoethanolamine (20:3, Delta 8, 11, 14); 1-Linoleoylglycerophosphoethanolamine (Delta 9,12); Pentadecanoyl Thanolamide (C15:0); 1-Oleoylglycerophosphoethanolamine (Delta 9); 1-Palmitoylglycerophosphoethanolamine; 1-Stearoylglycerophosphoethanolamine; Palmitoylethanolamide; Sm (D18:0/24:1), Sphingomyelin; Sm (D18:1/14:0), Sphingomyelin; Sm (D18:1/15:0), Sphingomyelin; Sm (D18:1/16:0), Sphingomyelin; Sm (D18:1/16:1), Sphingomyelin; Sm (D18:1/17:0), Sphingomyelin; Sm (D18:1/18:0), Sphingomyelin; Sm (D18:1/18:1), Sphingomyelin; Sm (D18:1/20:0), Sphingomyelin; Sm (D18:1/20:1), Sphingomyelin; Sm (D18:1/21:0), Sphingomyelin; Sm (D18:1/22:0), Sphingomyelin; Sm (D18:1/22:1), Sphingomyelin; Sm (D18:1/23:0), Sphingomyelin; Sm (D18:0/24:0), Sphingomyelin; Sm (D18:0/25:0), Sphingomyelin; Stearoyl Ethanolamide; C14:0-Ethanolamide, Tetradecanoyl Ethanolamide; Tridecanoyl Thanolamide (C13:0); 10-HETE; 1-Vaccenoyl-Cholesterol, Cholesterol-Ester (18:1, Delta 11); 1-Linoleoyl-Cholesterol, Cholesterol-Ester (18:2, Delta 9, 12); 1-Gamma-Linolenoyl-Cholesterol, Cholesterol-Ester (18:3, Delta 6, 9, 12); Cholesteryl Arachidonate, Cholesterol-Ester (20:4, Delta 5,8,11,14); 1-Timnodnoyl-Cholesterol, Cholesterol-Ester (20:5, Delta 5,8,11,14,17); Cholesteryl Docosahexanoate, Cholesterol-Ester (22:6, Delta 4,7,10,13,16,19); cis-gondoic acid; lauric acid; (9E)-tetradecenoic acid; hippurate; P-Cresol; L-Prolinylglycine; tetrahydrobiopterin; Alanyl-Arginyl-Cysteine; Alanyl-Arginyl-Glycine; Alanyl-Asparaginyl-Leucine; Alanyl-Glycyl-Lysine; Alanyl-Histidyl-Alanine; Alanyl-Lysine-Threonine; Arginyl-Alanyl-Alanine; Arginyl-Alanine-Phenylalanine; Arginyl-Alanyl-Threonine; Arginyl-Arginine; Arginyl-Arginyl-Lysine; Arginyl-Arginyl-Metheonine; Arginyl-Cystinyl-Glycine; Arginyl-Cystinyl-Serine; Arginyl-Glutamyl-Glutamate; Arginyl-Glutamyl-Proline; Arginyl-Glycyl-Glycine; Arginyl-Histidyl-Threonine; Arginyl-Leucyl-Phenylalanine; Arginyl-Lysyl-Aspartate; Arginyl-Phenylalanine-Arginine; Arginyl-Prolyl-Methionine; Arginyl-Prolyl-Threonine; Arginyl-Seryl-Serine; Argtyrval; Arginyl-Valyl-Cysteine; Arginyl-Valyl-Tryptophan; Asparaginyl-Asparaginyl-Arginine; Asparaginyl-Cysteinyl-Cysteine; Asparaginyl-Methionyl-Proline; Asparaginyl-Phenylalanyl-Aspartate; Asparaginyl-Phenylalanyl-Cysteine; Asparaginyl-Tyrosyl-Glycine; Asparaginyl-Tyrosyl-Phenylalanine; Asparaginyl-Tyrosyl-Threonine; Asparaginyl-Alanyl-Arginine; Aspartyl-Asparaginyl-Glutamate; Aspartyl-Glutamate; Aspartyl-Glutamyl-Proline; Aspartyl-Glutamyl-Tryptophan; Aspartyl-Histidyl-Cysteine; Aspartyl-Histidyl-Proline; Aspartyl-Lysyl-Glutamate; Aspartyl-Lysyl-Histidine; Aspartyl-Methionyl-Aspartate; Aspartyl-Prolyl-Lysine; Aspartyl-Valyl-Asparagine; Cystyl-Asparaginyl-Methionine; Cystyl-Aspartyl-Phenylalanine; Cystyl-Cysteine; Cystyl-Glutaminyl-Methionine; Cystyl-Glutamyl-Histidine; Cystyl-Glutamyl-Tryptophan; Cystyl-Leucyl-Threonine; Cystyl-Seryl-Methionine; Cystyl-Tyrosyl-Asparagine; Glutaminyl-Asparaginyl-Glutamine; Glutaminyl-Histidyl-Histidine; Glutaminyl-Histidyl-Lysine; Glutaminyl-Lysyl-Lysine; Glutaminyl-Lysyl-Tryptophan; Glutaminyl-Prolyl-Glutamate; Glutaminyl-Tryptophanyl-Glutamate; Glutaminyl-Tyrosyl-Leucine; Glutaminyl-Arginyl-Leucine; Glutaminyl-Asparaginyl-Leucine; Glutamyl-Glutamate; Glutamyl-Isoleucyl-Lysine.

Boundary reactions, extracellular, both ways: Glutamyl-Leucine; Glutamyl-Methionine; Glutamyl-Methioninyl-Histidine; Glutamyl-Threonine; Glutamyl-Threonyl-Lysine; Glutamyl-Tryptophanyl-Alanine; Glycyl-Histidyl-Asparagine; Glycyl-Histidyl-Lysine; Glycyl-Lysyl-Cysteine; Glycyl-Lysyl-Phenylalanine; Glycyl-Tyrosyl-Lysine; Glycyl-Valyl-Histidine; Histidyl-Arginyl-Cysteine; Histidyl-Arginyl-Serine; Histidyl-Aspartate; Histidyl-Cystyl-Cysteine; Histidyl-Glutaminyl-Alanine; Histidyl-Glutamate; Histidyl-Glutamyl-Glutamine; Histidyl-Lysyl-Lysine; Histidyl-Histidyl-Lysine; Histidyl-Lysyl-Alanine; Histidyl-Lysyl-Glutamate; Histidyl-Lysyl-Isoleucine; Histidyl-Lysyl-Threonine; Histidyl-Lysyl-Valine; Histidyl-Methionine; Histidyl-Methionyl-Glutamine; Histidyl-Phenylalanyl-Arginine; Histidyl-Prolyl-Lysine; Histidyl-Tryptophanyl-Histidine; Isoleucyl-Arginyl-Isoleucine; Isoleucyl-Asparaginyl-Histidine; Isolecyl-Aspartate; Isolecyl-Glutaminyl-Glutamate; Isolecyl-Glycyl-Arginine; Isolecyl-Prolyl-Lysine; Isolecyl-Seryl-Arginine; Isolecyl-Tryptophanyl-Tyrosine; Leucyl-Alanyl-Arginine; Leucyl-Asparaginyl-Aspartate; Leucyl-Aspartyl-Lysine; Leucyl-Leucyl-Tryptophan; Leucyl-Proline; Leucyl-Prolyl-Arginine; Leucyl-Seryl-Tryptophan; Leucyl-Tryptophan; Leucyl-Tryptophanyl-Arginine; Leucyl-Tyrosyl-Tyrosine; Leucyl-Valine; Lysyl-Arginyl-Leucine; Lysyl-Cysteinyl-Histidine; Lysyl-Glutaminyl-Phenylalanine; Lysyl-Glutamyl-Glutamate; Lysyl-Lysyl-Lysine; Lysyl-Phenylalanyl-Isoleucine; Lysyl-Tryptophanyl-Arginine; Lysyl-Tyrosyl-Isoleucine; Lysyl-Valyl-Phenylalanine; Lysyl-Valyl-Tryptophan; Methionyl-Arginyl-Leucine; Methionyl-Asparaginyl-Tyrosine; Methionyl-Glutaminyl-Tyrosine; Methionyl-Glycyl-Arginine; Methionyl-Histidyl-Lysine; Methionyl-Methionyl-Isoleucine; Methionyl-Phenylalanyl-Arginine; Methionyl-Tryptophanyl-Phenylalanine; Phenylalanyl-Asparaginyl-Methionine; Phenylalanyl-Aspartate; Phenylalanyl-Glutaminyl-Phenylalanine; Phenylalanyl-Leucine; Phenylalanyl-Leucyl-Aspartate; Phenylalanyl-Leucyl-Histidine; Phenylalanyl-Lysyl-Alanine; Phenylalanyl-Lysyl-Proline; Phenylalanyl-Phenylalanine; Phenylalanyl-Phenylalaninyl-Asparagine; Phenylalanyl-Phenylalaninyl-Threonine; Phenylalanyl-Prolyl-Arginine; Phenylalanyl-Seryl-Tryptophan; Phenylalanyl-Threonyl-Lysine; Phenylalanyl-Tryptophanyl-Leucine; Phenylalanyl-Tyrosine; Phenylalanyl-Tyrosinyl-Glutamine; Phenylalanyl-Tyrosinyl-Lysine; Prolyl-Arginyl-Aspartate; Prolyl-Arginyl-Cysteine; Prolyl-Asparaginyl-Cysteine; Prolyl-Cysteine; Prolyl-Glutaminyl-Proline; Prolyl-Glutamatsyl-Lysine; Prolyl-Histidine; Prolyl-Histidyl-Tyrosine; Prolyl-Leucyl-Arginine; Prolyl-Lysyl-Proline; Prolyl-Phenylalanine; Prolyl-Prolyl-Arginine; Prolyl-Prolyl-Proline; Prolyl-Tryptophanyl-Lysine; Prolyl-Tryptophanyl-Threonine; Prolyl-Valyl-Glutamine; Seryl-Arginyl-Alanine; Seryl-Arginyl-Tryptophan; Seryl-Cysteinyl-Arginine; Seryl-Glycyl-Glutamate; Seryl-Lysyl-Histidine; Seryl-Phenylalanyl-Lysine; Seryl-Tryptophanyl-Histidine; Threonyl-Arginyl-Tyrosine; Threonyl-Asparaginyl-Tyrosine; Threonyl-Glutaminyl-Glutamate; Threonyl-Glutaminyl-Tyrosine; Threonyl-Histidinyl-Histidine; Threonyl-Isoleucyl-Arginine; Threonyl-Methionyl-Arginine; Threonyl-Phenylalanyl-Arginine; Threonyl-Seryl-Arginine; Threonyl-Threonyl-Arginine; Threonyl-Tyrosyl-Methionine; Tryptophanyl-Alanyl-Proline; Tryptophanyl-Arginyl-Alanine; Tryptophanyl-Aspartyl-Aspartate; Tryptophanyl-Glutaminyl-Glutamine; Tryptophanyl-Glutamyl-Glycine; Tryptophanyl-Glutamyl-Leucine; Tryptophanyl-Glutamyl-Proline; Tryptophanyl-Glutamyl-Tyrosine; Tryptophanyl-Glycyl-Leucine; Tryptophanyl-Glycyl-Phenylalanine; Tryptophanyl-Glycyl-Valine; Tryptophanyl-Histidyl-Methionine; Tryptophanyl-Isoleucyl-Lysine; Tryptophanyl-Isoleucyl-Tryptophan; Tryptophanyl-Leucyl-Valine; Tryptophanyl-Lysine; Tryptophanyl-Methionyl-Arginine; Tryptophanyl-Methionyl-Valine; Tryptophanyl-Phenylalanine; Tryptophanyl-Prolyl-Glycine; Tryptophanyl-Prolyl-Leucine; Tryptophanyl-Prolyl-Valine; Tryptophanyl-Seryl-Tyrosine; Tryptophanyl-Threonyl-Glutamate; Tryptophanyl-Threonyl-Isoleucine; Tryptophanyl-Threonyl-Tyrosine; Tryptophanyl-Tyrosyl-Glutamine; Tryptophanyl-Tyrosyl-Tyrosine; Tryptophanyl-Valyl-Aspartate; Tyrosyl-Alanine.

Boundary reactions, extracellular, both ways: Tyrosyl-Alaninyl-Phenylalanine; Tyrosyl-Arginyl-Glutamate; Tyrosyl-Arginyl-Serine; Tyrosyl-Aspartyl-Arginine; Tyrosyl-Cysteinyl-Glycine; Tyrosyl-Cysteinyl-Threonine; Tyrosyl-Glutamate; Tyrosyl-Leucyl-Arginine; Tyrosyl-Phenylalanyl-Tyrosine; Tyrosyl-Threonine; Tyrosyl-Tryptophanyl-Phenylalanine; Tyrosyl-Tyrosine; Tyrosyl-Valyl-Methionine; Valyl-Arginyl-Glycine; Valyl-Histidyl-Asparagine; Valyl-Leucyl-Phenylalanine; Valyl-Lysyl-Tyrosine; Valyl-Phenylalanyl-Arginine; Valyl-Prolyl-Tryptophan; Valyl-Seryl-Arginine; Valyl-Tryptophanyl-Phenylalanine; Valyl-Tryptophanyl-Valine; Valyl-Valine; Tryptophanyl-Glycyl-Aspartate; SM pool; N-acetylgalactosamine; N-acetylneuraminate; phosphatidate-LD-TAG pool; 3alpha,7alpha-dihydroxy-5beta-cholestanate; 3alpha,7alpha,12alpha-trihydroxy-5beta-cholestanate; 5beta-cholestane-3alpha,7alpha,26-triol; 7alpha-hydroxycholest-4-en-3-one; 7alpha,12alpha-dihydroxycholest-4-en-3-one; 7-Ketolithocholate; 2-oxobutyrate; Glutarate; Glycylleucine; Glycyl-Phenylalanine; Glycylproline; PPi; NH4+; D-glucarate; glucuronate; putrescine; spermidine; 3,4-dihydroxyphenylacetate; phenylpyruvate; tyramine; 2-hydroxyphenylacetate; 2-methylbutyrylglycine; 3-methylcrotonoylglycine; isovalerylglycine; 3-Hydroxy-Glutarate; 2-Hydroxy-Glutarate; 4-coumarate; succinate semialdehyde; 16alpha-hydroxydehydroepiandrosterone; 17alpha-hydroxypregnenolone; 17alpha-hydroxypregnenolone sulfate; 3,5-diiodo-L-tyrosine; 3,4-dihydroxymandelate; 4-hydroxy-2-nonenal; N8-acetylspermidine; 5-methoxytryptophol; tryptamine; N-methylsalsolinol; salsolinol; N-methylhistamine; 1,3-diaminopropane; methylamine; sphingosine; hexadecenoylcarnitine(9); 5-hydroxytryptophol; 5,10-methylene-THF; aminoacetone; quinonoid dihydrobiopterin; selenomethionine; calcitriol; fructose-1,6-bisphosphate; cocaine; apoC2; GD3; glucosylceramide pool; GM3; CMP-N-acetylneuraminate; GD2; GD1a; 12-Dehydrocholic acid; 12-Oxodeoxycholic acid; 12oxo-3alpha,7alpha-Dihydroxy-5beta-cholan-24-oic acid; 3-Dehydrochenodeoxychollyc acid; 7oxo-3alpha-hydroxy-5beta-cholan-24-oic acid; 3-Dehydrocholic acid; 3oxo-7alpha,12alpha-Dihydroxy-5beta-cholan-24-oic acid; 3-dehydro-Deoxycholate; 3-dehydro-Lithocholate; 7-Dehydrochenodeoxycholic acid; 7oxo-3alpha-hydroxy-5beta-cholan-24-oic acid; 7-Dehydrocholic acid; 7-Oxodeoxycholic acid; 7oxo-3alpha,12alpha-Dihydroxy-5beta-cholan-24-oic acid; Cholic acid 3-sulfate; Coprostanol; Deoxycholic acid 3-sulfate; Glycocholic acid 3-sulfate; Glycochenodeoxycholic acid 3-sulfate; Glycodeoxycholic acid 3-sulfate; Glycoursodeoxycholic acid 3-sulfate; Hyocholic acid; gamma-Muricholate; Isochenodeoxycholic acid; 3beta,7alpha-Dihydroxy-5beta-cholanic acid; Isochenodeoxycholic acid; 3beta,7alpha,12alpha-Trihydroxy-5beta-cholanic acid; Lithocholic acid 3-sulfate; Taurocholic acid 3-sulfate; Taurochenodeoxycholic acid 3-sulfate; Taurodeoxycholic acid 3-sulfate; Taurohyocholic acid; N-(3alpha,6alpha,7alpha-Trihydroxy-5beta-cholan-24-oyl)taurine; Tauroursodeoxycholic acid 3-sulfate; Ursocholic acid; 3alpha,7beta,12alpha-Trihydroxy-5beta-cholan-24-oic acid; 3alpha,7beta,12alpha-Trihydroxy-5beta-cholanic acid; 7beta-Hydroxyisocholic acid; 7-Epicholic acid; Ursodeoxycholic acid 3-sulfate; 2-hydroxy-atorvastatin-acid / ortho-hydroxy-atorvastatin acid; 2-hydroxy-atorvastatin-lactone / ortho-hydroxy-atorvastatin lactone; 3'-alpha,5'beta-dihydroxy-pravastatin / 3'-alpha5'beta6'beta-trihydroxy pravastatin; 3-hydroxy R-ibuprofen; 3'-S-hydroxy-pravastatin; 3-alpha-iso-pravastatin; 4-hydroxy-atorvastatin-acid / para-hydroxy-atorvastatin acid; 4-hydroxy-atorvastatin-lactone / para-hydroxy-atorvastatin lactone; 6-epipravastatin; 6'-beta-hydroxy-lovastatin lactone form; 6'-exomethylene-lovastatin lactone form; acetaminophen/paracetamol; allopurinol; atorvastatin-acid; atorvastatin-lactone; S-carboxy ibuprofen; cerivastatin; cerivastatin-M1; cerivastatin-M23; cyclosporine; fluvastatin; Gliclazide; ibuprofen-R; Losartan; lovastatin lactone form; Midazolam; Nitropyridine metabolite of nifedipine; oxypurinol; pitavastatin; pravastatin; rosuvastatin; rosuvastatin-5S-lactone; simvastatin lactone form; Tacrolimus; Torasemide; TAG-chylomicron pool; 1,2-diacylglycerol-chylomicron pool; fatty acid-chylomicron pool.

Boundary reactions, extracellular, both ways: 1-acylglycerol-chylomicron pool; 1,2-diacylglycerol-VLDL pool; fatty acid-VLDL pool; 1-acylglycerol-VLDL pool; (10Z)-heptadecenoic acid; (11Z,14Z)-eicosadienoic acid; (11Z,14Z,17Z)-eicosatrienoic acid; (13Z)-eicosenoic acid; (13Z)-octadecenoic acid; (13Z,16Z)-docosadienoic acid; (7Z)-octadecenoic acid; (7Z)-tetradecenoic acid; 10,13,16,19-docosatetraenoic acid; 10,13,16-docosatriynoic acid; 12,15,18,21-tetracosatetraenoic acid; 13,16,19-docosatrienoic acid; 7-palmitoleic acid; 8,11-eicosadienoic acid; 9-eicosenoic acid; 9-heptadecylenic acid; cis-cetoleic acid; henicosanoic acid; mead acid; nonadecylic acid; physeteric acid; tricosanoic acid; tridecylic acid; ximenic acid; bile-PC pool; carbonate; maltoheptaose; maltohexaose; maltopentaose; maltotetraose; retinyl palmitate; guanidine; metformin; fatty acid-LD-PE pool.

Boundary reactions, lysosome, both ways: cholesterol-ester pool.

Boundary reactions, lysosome, closed by default: L-asparagine; Protein-Linked Serine Or Threonine Residue (O-Glycosylation Site); L-serine.

Boundary reactions, cytosol, closed by default: alpha-tocotrienol; spermine; gamma-tocopherol; citrulline; taurine; 5(S)-HPETE; cystine; folate; nicotinamide; pantothenate; ascorbate; K+; PE-LD pool; AKG; formate; 1D-myo-inositol-1,3,4,5-tetrakisphosphate; 1D-myo-inositol-1,3,4-trisphosphate; D-myo-inositol-1,4,5-trisphosphate; 1D-myo-inositol-1,4-bisphosphate; PC-LD pool; N-acetylmethionine; fatty acid-retinol pool; Chenodeoxycholate; lithocholate; taurolithocholate; glycolithocholate; ursodeoxycholate; tauroursodeoxycholate; glycoursodeoxycholate; sulfoglycolithocholate; sulfotaurolithocholate; sulfochenodeoxycholate; Tyr-194 Of Apo-Glycogenin Protein (Primer For Glycogen Synthesis); alpha-tocopherol; biotin; (4Z,7Z,10Z,13Z,16Z,19Z)-docosahexaenoyl-CoA; choline; cholate; CoA; DHA; FAD; glycocholate; glycogenin G4G7; palmitate; linoleate; linoleoyl-CoA; linolenoyl-CoA; gamma-linolenoyl-CoA; NAD+; NADP+; oleoyl-CoA; palmitoyl-CoA; pyridoxamine; pyridoxal; pyridoxine; retinol; stearoyl-CoA; taurocholate; taurochenodeoxycholate; taurodeoxycholate; THF; thiamin-PP; thiamin-PPP; EPA; (5Z,8Z,11Z,14Z,17Z)-eicosapentaenoyl-CoA; vitamin D3; 3alpha,7alpha-dihydroxy-5beta-cholestanate; 3alpha,7alpha,12alpha-trihydroxy-5beta-cholestanate; 5beta-cholestane-3alpha,7alpha,26-triol; 7alpha-hydroxycholest-4-en-3-one; 7alpha,12alpha-dihydroxycholest-4-en-3-one; 7-Ketolithocholate; 3alpha,12alpha-dihydroxy-5beta-cholanate; 5beta-cholestane-3alpha,7alpha,12alpha,24s,25-pentol; 3,4-dihydroxyphenylacetaldehyde; nitrite; creatine-phosphate; Na+; 12-Dehydrocholic acid; 12-Oxodeoxycholic acid; 12oxo-3alpha,7alpha-Dihydroxy-5beta-cholan-24-oic acid; 3-Dehydrochenodeoxychollyc acid; 7oxo-3alpha-hydroxy-5beta-cholan-24-oic acid; 3-Dehydrocholic acid; 3oxo-7alpha,12alpha-Dihydroxy-5beta-cholan-24-oic acid; 3-dehydro-Deoxycholate; 3-dehydro-Lithocholate; 7-Dehydrochenodeoxycholic acid; 7oxo-3alpha-hydroxy-5beta-cholan-24-oic acid; 7-Dehydrocholic acid; 7-Oxodeoxycholic acid; 7oxo-3alpha,12alpha-Dihydroxy-5beta-cholan-24-oic acid; Cholic acid 3-sulfate; Chenodeoxycholic acid-24glucuronide, CDCA-24G; Chenodeoxycholic acid-3glucuronide, CDCA-3G; Coprostanol; Deoxycholic acid-3glucuronide, CDA-3G; Deoxycholic acid 3-sulfate; Glycocholic acid 3-sulfate; Glycochenodeoxycholic acid 3-sulfate; Glycodeoxycholic acid 3-sulfate; Glycoursodeoxycholic acid 3-sulfate; Hyocholic acid; gamma-Muricholate; Isochenodeoxycholic acid; 3beta,7alpha-Dihydroxy-5beta-cholanic acid; Isochenodeoxycholic acid; 3beta,7alpha,12alpha-Trihydroxy-5beta-cholanic acid; Lithocholic acid-24glucuronide, CDCA-24G; Lithocholic acid-3glucuronide, CDCA-3G; Lithocholic acid 3-sulfate; Taurocholic acid 3-sulfate; Taurochenodeoxycholic acid 3-sulfate; Taurodeoxycholic acid 3-sulfate; Taurohyocholic acid; N-(3alpha,6alpha,7alpha-Trihydroxy-5beta-cholan-24-oyl)taurine; Tauroursodeoxycholic acid 3-sulfate; Ursocholic acid; 3alpha,7beta,12alpha-Trihydroxy-5beta-cholan-24-oic acid; 3alpha,7beta,12alpha-Trihydroxy-5beta-cholanic acid; 7beta-Hydroxyisocholic acid; 7-Epicholic acid; Ursodeoxycholic acid 3-sulfate; histidine; isoleucine; leucine; lysine; methionine; phenylalanine; threonine; tryptophan; valine; alanine; arginine; asparagine; aspartate; cysteine; glutamine; glutamate; proline; serine; tyrosine; glycine; 5-S-glutathionyl-L-dopa; 4-S-Glutathionyl-5,6-Dihydroxyindoline; 5,6-indolequinone-2-carboxylate; 5-S-glutathionyl-dopamine; dopaminochrome; 4-aminobutyrate; dopamine; serotonin; adrenaline; acetylcholine; histamine; 4-hydroxy-2-quinolinecarboxylic acid; noradrenaline; tyramine; kynurenine.

Boundary reactions, mitochondria, closed by default: dATP; dCTP; dGTP; dTTP; trans-4-hydroxy-L-proline; cob(II)alamin; cob(I)alamin; biotin.

Boundary reactions, nucleus, closed by default: dATP; dCTP; dGTP; dTTP; ITP; 15(S)-HPETE.

Boundary reactions, endoplasmic reticulum, closed by default: dem2emgacpail; dgpi; ethanolamine-phosphate; gpi; m3gacpail; mem2emgacpail; glycophosphatidylinositol-(GPI)-anchored-protein-precursor; PE-LD pool; palmitoyl-CoA; Na+; 15(S)-HPETE; L-serine.

Boundary reactions, Golgi apparatus, closed by default: disialyl-T antigen; glcnac-alpha-1,4-core 2; sialyl-Tn antigen; T-antigen; GD3.

Boundary reactions, peroxisome, closed by default: Na+; 15(S)-HPETE.

Subsystem: Exchange/demand reactions